One subsystem of A. balhimycina genome-scale model (Fxe/biomodels), a genome-scale metabolic model of an organism or community that the file does not name: 67 reactions and 34 genes.

1. methylmalonate-semialdehyde dehydrogenase (acylating), EC 1.2.1.27
   COA + MMALONATESAL + NAD -> CO2 + NADH + PROPIONYLCOA  (cytoplasm)
   Genes: Contig1562.orf2

2. 2-methylcitrate synthase, EC 2.3.3.5
   OA + PROPIONYLCOA <-> COA + HCIT3  (cytoplasm)
   Genes: Contig1858.orf9

3. 2-methylcitrate synthase, EC 2.3.3.5
   OA + PROPIONYLCOA <-> COA + HCIT3  (cytoplasm)
   Genes: Contig2100.orf11

4. propionyl-CoA carboxylase, EC 6.4.1.3
   ATP + CO2 + PROPIONYLCOA -> ADP + PI + SMMALONYLCOA  (cytoplasm)
   Genes: Contig1283.orf1

5. propionyl-CoA carboxylase, EC 6.4.1.3
   ATP + CO2 + PROPIONYLCOA -> ADP + PI + SMMALONYLCOA  (cytoplasm)
   Genes: Contig1315.orf1

6. propionyl-CoA carboxylase, EC 6.4.1.3
   ATP + CO2 + PROPIONYLCOA -> ADP + PI + SMMALONYLCOA  (cytoplasm)
   Genes: Contig1885.orf6

7. propionyl-CoA carboxylase, EC 6.4.1.3
   ATP + CO2 + PROPIONYLCOA -> ADP + PI + SMMALONYLCOA  (cytoplasm)
   Genes: Contig1932.orf2

8. propionyl-CoA carboxylase, EC 6.4.1.3
   ATP + CO2 + PROPIONYLCOA -> ADP + PI + SMMALONYLCOA  (cytoplasm)
   Genes: Contig2103.orf9

9. methylmalonate-semialdehyde dehydrogenase (acylating), EC 1.2.1.27
   COA + MMALONATESAL + NAD -> CO2 + NADH + PROPIONYLCOA  (cytoplasm)
   Genes: Contig1737.orf2

10. methylmalonate-semialdehyde dehydrogenase (acylating), EC 1.2.1.27
   COA + MMALONATESAL + NAD -> CO2 + NADH + PROPIONYLCOA  (cytoplasm)
   Genes: Contig1569.orf2

11. methylmalonate-semialdehyde dehydrogenase (acylating), EC 1.2.1.27
   COA + MMALONATESAL + NAD -> CO2 + NADH + PROPIONYLCOA  (cytoplasm)
   Genes: Contig2064.orf6

12. 4-aminobutyrate transaminase, EC 2.6.1.19
   AKG + bALA <-> GLU + MALONATES  (cytoplasm)
   Genes: Contig1888.orf2

13. 4-aminobutyrate transaminase, EC 2.6.1.19
   AKG + bALA <-> GLU + MALONATES  (cytoplasm)
   Genes: Contig1784.orf2

14. acetate kinase, EC 2.7.2.1
   ATP + PROPANOATE -> ADP + PROPIONYLP  (cytoplasm)
   Genes: Contig1635.orf2

15. 1-aminocyclopropane-1-carboxylate deaminase, EC 3.5.99.7
   ACPROPANEC <-> NH3 + OBUT  (cytoplasm)
   Genes: Contig1631.orf6

16. 1-aminocyclopropane-1-carboxylate deaminase, EC 3.5.99.7
   ACPROPANEC <-> NH3 + OBUT  (cytoplasm)
   Genes: Contig1923.orf7

17. Acetoacetate decarboxylase, EC 4.1.1.4
   ACTAC <-> ACETONE + CO2  (cytoplasm)
   Genes: Contig1568.orf1

18. octanoyl-CoA synthesis (lumped reaction), EC 4.2.1.17
   AACCOA + 2 ACCOA + 6 NADH <-> C080COA + 2 COA + 6 NAD  (cytoplasm)
   Genes: Contig657.orf1

19. octanoyl-CoA synthesis (lumped reaction), EC 4.2.1.17
   AACCOA + 2 ACCOA + 6 NADH <-> C080COA + 2 COA + 6 NAD  (cytoplasm)
   Genes: Contig968.orf1

20. octanoyl-CoA synthesis (lumped reaction), EC 4.2.1.17
   AACCOA + 2 ACCOA + 6 NADH <-> C080COA + 2 COA + 6 NAD  (cytoplasm)
   Genes: Contig1382.orf3

21. octanoyl-CoA synthesis (lumped reaction), EC 4.2.1.17
   AACCOA + 2 ACCOA + 6 NADH <-> C080COA + 2 COA + 6 NAD  (cytoplasm)
   Genes: Contig1629.orf2

22. octanoyl-CoA synthesis (lumped reaction), EC 4.2.1.17
   AACCOA + 2 ACCOA + 6 NADH <-> C080COA + 2 COA + 6 NAD  (cytoplasm)
   Genes: Contig1677.orf2

23. octanoyl-CoA synthesis (lumped reaction), EC 4.2.1.17
   AACCOA + 2 ACCOA + 6 NADH <-> C080COA + 2 COA + 6 NAD  (cytoplasm)
   Genes: Contig1678.orf3

24. octanoyl-CoA synthesis (lumped reaction), EC 4.2.1.17
   AACCOA + 2 ACCOA + 6 NADH <-> C080COA + 2 COA + 6 NAD  (cytoplasm)
   Genes: Contig1788.orf3

25. octanoyl-CoA synthesis (lumped reaction), EC 4.2.1.17
   AACCOA + 2 ACCOA + 6 NADH <-> C080COA + 2 COA + 6 NAD  (cytoplasm)
   Genes: Contig1939.orf7

26. octanoyl-CoA synthesis (lumped reaction), EC 4.2.1.17
   AACCOA + 2 ACCOA + 6 NADH <-> C080COA + 2 COA + 6 NAD  (cytoplasm)
   Genes: Contig2028.orf5

27. octanoyl-CoA synthesis (lumped reaction), EC 4.2.1.17
   AACCOA + 2 ACCOA + 6 NADH <-> C080COA + 2 COA + 6 NAD  (cytoplasm)
   Genes: Contig2128.orf25

28. octanoyl-CoA synthesis (lumped reaction), EC 4.2.1.17
   AACCOA + 2 ACCOA + 6 NADH <-> C080COA + 2 COA + 6 NAD  (cytoplasm)
   Genes: Contig1903.orf9

29. butanoyl-CoA synthesis (lumped reaction), EC 4.2.1.17
   AACCOA + 2 NADH <-> C040COA + 2 NAD  (cytoplasm)
   Genes: Contig657.orf1

30. butanoyl-CoA synthesis (lumped reaction), EC 4.2.1.17
   AACCOA + 2 NADH <-> C040COA + 2 NAD  (cytoplasm)
   Genes: Contig968.orf1

31. butanoyl-CoA synthesis (lumped reaction), EC 4.2.1.17
   AACCOA + 2 NADH <-> C040COA + 2 NAD  (cytoplasm)
   Genes: Contig1382.orf3

32. butanoyl-CoA synthesis (lumped reaction), EC 4.2.1.17
   AACCOA + 2 NADH <-> C040COA + 2 NAD  (cytoplasm)
   Genes: Contig1629.orf2

33. butanoyl-CoA synthesis (lumped reaction), EC 4.2.1.17
   AACCOA + 2 NADH <-> C040COA + 2 NAD  (cytoplasm)
   Genes: Contig1677.orf2

34. butanoyl-CoA synthesis (lumped reaction), EC 4.2.1.17
   AACCOA + 2 NADH <-> C040COA + 2 NAD  (cytoplasm)
   Genes: Contig1678.orf3

35. butanoyl-CoA synthesis (lumped reaction), EC 4.2.1.17
   AACCOA + 2 NADH <-> C040COA + 2 NAD  (cytoplasm)
   Genes: Contig1788.orf3

36. butanoyl-CoA synthesis (lumped reaction), EC 4.2.1.17
   AACCOA + 2 NADH <-> C040COA + 2 NAD  (cytoplasm)
   Genes: Contig1939.orf7

37. butanoyl-CoA synthesis (lumped reaction), EC 4.2.1.17
   AACCOA + 2 NADH <-> C040COA + 2 NAD  (cytoplasm)
   Genes: Contig2028.orf5

38. butanoyl-CoA synthesis (lumped reaction), EC 4.2.1.17
   AACCOA + 2 NADH <-> C040COA + 2 NAD  (cytoplasm)
   Genes: Contig2128.orf25

39. butanoyl-CoA synthesis (lumped reaction), EC 4.2.1.17
   AACCOA + 2 NADH <-> C040COA + 2 NAD  (cytoplasm)
   Genes: Contig1903.orf9

40. hexanoyl-CoA synthesis (lumped reaction), EC 4.2.1.17
   AACCOA + ACCOA + 4 NADH <-> C060COA + COA + 4 NAD  (cytoplasm)
   Genes: Contig657.orf1

41. hexanoyl-CoA synthesis (lumped reaction), EC 4.2.1.17
   AACCOA + ACCOA + 4 NADH <-> C060COA + COA + 4 NAD  (cytoplasm)
   Genes: Contig968.orf1

42. hexanoyl-CoA synthesis (lumped reaction), EC 4.2.1.17
   AACCOA + ACCOA + 4 NADH <-> C060COA + COA + 4 NAD  (cytoplasm)
   Genes: Contig1382.orf3

43. hexanoyl-CoA synthesis (lumped reaction), EC 4.2.1.17
   AACCOA + ACCOA + 4 NADH <-> C060COA + COA + 4 NAD  (cytoplasm)
   Genes: Contig1629.orf2

44. hexanoyl-CoA synthesis (lumped reaction), EC 4.2.1.17
   AACCOA + ACCOA + 4 NADH <-> C060COA + COA + 4 NAD  (cytoplasm)
   Genes: Contig1677.orf2

45. hexanoyl-CoA synthesis (lumped reaction), EC 4.2.1.17
   AACCOA + ACCOA + 4 NADH <-> C060COA + COA + 4 NAD  (cytoplasm)
   Genes: Contig1678.orf3

46. hexanoyl-CoA synthesis (lumped reaction), EC 4.2.1.17
   AACCOA + ACCOA + 4 NADH <-> C060COA + COA + 4 NAD  (cytoplasm)
   Genes: Contig1788.orf3

47. hexanoyl-CoA synthesis (lumped reaction), EC 4.2.1.17
   AACCOA + ACCOA + 4 NADH <-> C060COA + COA + 4 NAD  (cytoplasm)
   Genes: Contig1939.orf7

48. hexanoyl-CoA synthesis (lumped reaction), EC 4.2.1.17
   AACCOA + ACCOA + 4 NADH <-> C060COA + COA + 4 NAD  (cytoplasm)
   Genes: Contig2028.orf5

49. hexanoyl-CoA synthesis (lumped reaction), EC 4.2.1.17
   AACCOA + ACCOA + 4 NADH <-> C060COA + COA + 4 NAD  (cytoplasm)
   Genes: Contig2128.orf25

50. hexanoyl-CoA synthesis (lumped reaction), EC 4.2.1.17
   AACCOA + ACCOA + 4 NADH <-> C060COA + COA + 4 NAD  (cytoplasm)
   Genes: Contig1903.orf9

51. enoyl-CoA hydratase, EC 4.2.1.17
   ACRCOA <-> HPCOA  (cytoplasm)
   Genes: Contig657.orf1

52. enoyl-CoA hydratase, EC 4.2.1.17
   ACRCOA <-> HPCOA  (cytoplasm)
   Genes: Contig968.orf1

53. enoyl-CoA hydratase, EC 4.2.1.17
   ACRCOA <-> HPCOA  (cytoplasm)
   Genes: Contig1382.orf3

54. enoyl-CoA hydratase, EC 4.2.1.17
   ACRCOA <-> HPCOA  (cytoplasm)
   Genes: Contig1629.orf2

55. enoyl-CoA hydratase, EC 4.2.1.17
   ACRCOA <-> HPCOA  (cytoplasm)
   Genes: Contig1677.orf2

56. enoyl-CoA hydratase, EC 4.2.1.17
   ACRCOA <-> HPCOA  (cytoplasm)
   Genes: Contig1678.orf3

57. enoyl-CoA hydratase, EC 4.2.1.17
   ACRCOA <-> HPCOA  (cytoplasm)
   Genes: Contig1788.orf3

58. enoyl-CoA hydratase, EC 4.2.1.17
   ACRCOA <-> HPCOA  (cytoplasm)
   Genes: Contig1939.orf7

59. enoyl-CoA hydratase, EC 4.2.1.17
   ACRCOA <-> HPCOA  (cytoplasm)
   Genes: Contig2028.orf5

60. enoyl-CoA hydratase, EC 4.2.1.17
   ACRCOA <-> HPCOA  (cytoplasm)
   Genes: Contig2128.orf25

61. enoyl-CoA hydratase, EC 4.2.1.17
   ACRCOA <-> HPCOA  (cytoplasm)
   Genes: Contig1903.orf9

62. methylmalonyl-CoA mutase, EC 5.4.99.2
   RMMALONYLCOA <-> SUCCOA  (cytoplasm)
   Genes: Contig1254.orf1

63. methylmalonyl-CoA mutase, EC 5.4.99.2
   RMMALONYLCOA <-> SUCCOA  (cytoplasm)
   Genes: Contig1254.orf2

64. succinate-CoA ligase, EC 6.2.1.5
   ADP + PI + SUCCOA <-> ATP + COA + SUCC  (cytoplasm)
   Genes: Contig1478.orf1

65. succinate-CoA ligase, EC 6.2.1.5
   ADP + PI + SUCCOA <-> ATP + COA + SUCC  (cytoplasm)
   Genes: Contig1643.orf2

66. acetyl-CoA synthetase, EC 6.2.1.1
   ATP + COA + PROPANOATE -> AMP + PPI + PROPIONYLCOA  (cytoplasm)
   Genes: Contig1436.orf2

67. acetyl-CoA synthetase, EC 6.2.1.1
   ATP + COA + PROPANOATE -> AMP + PPI + PROPIONYLCOA  (cytoplasm)
   Genes: Contig2148.orf14

Subsystem: Propanoate metabolism